One subsystem of 1912896.5 (emmamglass/ProbioticsAndWomensHealth), a genome-scale metabolic model of Bacteroides ovatus: 3 reactions and 3 genes.
The model file names no subsystems; reactions are grouped by the subsystem or pathway that their identifiers have in BiGG, VMH, KEGG or MetaCyc, so a group may be only a fragment of its pathway.
Gene identifiers with a prefix, such as bvu:BVU_1966, appear to be sequence matches in KEGG and can belong to other species.

1. rxn11894, EC 1.1.1.-
   9-cis-Retinol + NADP <-> 9-cis-Retinal + NADPH + H+  (cytosol)
   Genes: bvu:BVU_1966

2. Retinol: Nadp+ Oxidoreductase, EC 1.1.1.-, 1.1.1.300
   Retinol + NADP <-> Retinal + NADPH + H+  (cytosol)
   Genes: bvu:BVU_1966

3. Retinol Dehydrogenase, EC 1.1.1.1, 1.1.1.105
   NAD + Retinol <-> NADH + H+ + Retinal  (cytosol)
   Genes: bfr:BF1290 or bvu:BVU_0760

Genes: bvu:BVU_1966, bfr:BF1290, bvu:BVU_0760

Subsystem: Retinol metabolism